Lactobacillus plantarum strain Nizo2535 (Tjmoutinho/Lactobacillus): Pyruvate metabolism
Organism: Lactiplantibacillus plantarum
9 reactions and 20 genes.
The model file names no subsystems; reactions are grouped by the subsystem or pathway that their identifiers have in BiGG, VMH, KEGG or MetaCyc, so a group may be only a fragment of its pathway.

reaction | equation | compartment | EC | gene rule | PMID
(R)-Lactate:ferricytochrome-c 2-oxidoreductase | 2 Cytochrome c3+ + D-Lactate <-> Pyruvate + 2 H+ + 2 Cytochrome c2+ | cytosol | 1.1.2.4 | 1590_._207_._peg_._1173 or 1590_._207_._peg_._2695 | -
Pyruvate:oxygen 2-oxidoreductase (phosphorylating) | O2 + Phosphate + Pyruvate + H+ -> CO2 + H2O2 + Acetylphosphate | cytosol | 1.2.3.3 | 1590_._207_._peg_._1152 or 1590_._207_._peg_._1154 or 1590_._207_._peg_._1369 or 1590_._207_._peg_._2617 or 1590_._207_._peg_._2619 | -
ATP:pyruvate,water phosphotransferase | H2O + ATP + Pyruvate -> Phosphate + AMP + Phosphoenolpyruvate + 3 H+ | cytosol | 2.7.9.2 | 1590_._207_._peg_._1976 | -
(R)-Lactate:NAD+ oxidoreductase | NAD + D-Lactate <-> NADH + Pyruvate + H+ | cytosol | 1.1.1.28 | (1590_._207_._peg_._1173 or 1590_._207_._peg_._2695) or (1590_._207_._peg_._1173 or 1590_._207_._peg_._2695) | -
(S)-Lactate:ferricytochrome-c 2-oxidoreductase | 2 Cytochrome c3+ + L-Lactate <-> Pyruvate + 2 H+ + 2 Cytochrome c2+ | cytosol | 1.1.2.3 | 1590_._207_._peg_._14 or 1590_._207_._peg_._158 or 1590_._207_._peg_._1599 or 1590_._207_._peg_._1745 or 1590_._207_._peg_._3151 | -
Acetyl-CoA:formate C-acetyltransferase | Acetyl-CoA + Formate <-> CoA + Pyruvate | cytosol | 2.3.1.54 | (1590_._207_._peg_._1393 or 1590_._207_._peg_._2414) or (1590_._207_._peg_._1395 or 1590_._207_._peg_._2415) | -
oxaloacetate carboxy-lyase (pyruvate-forming) | Oxaloacetate + H+ -> CO2 + Pyruvate | cytosol | 1.1.1.38, 1.1.1.40, 4.1.1.112 | 1590_._207_._peg_._2127 | -
(S)-malate:NAD+ oxidoreductase (decarboxylating) | NAD + L-Malate -> NADH + CO2 + Pyruvate | cytosol | 1.1.1.38, 1.1.1.39 | 1590_._207_._peg_._3043 | -
(S)-Malate:NADP+ oxidoreductase(oxaloacetate-decarboxylating) | NADP + L-Malate -> NADPH + CO2 + Pyruvate | cytosol | 1.1.1.40 | 1590_._207_._peg_._1748 | -